Organism: Pseudomonas aeruginosa
Category: Metabolite Pathway / Metabolic
Propagated by homology from SMP0001414

Summary:
Phospholipids are membrane components in P. aeruginosa. All phospholipids contain sn-glycerol-3-phosphate esterified with fatty acids at the sn-1 and sn-2 positions. The reaction starts from a glycerone phosphate (dihydroxyacetone phosphate) produced in glycolysis. The glycerone phosphate is transformed into an sn-glycerol 3-phosphate (glycerol 3 phosphate) by NADPH-driven glycerol-3-phosphate dehydrogenase. sn-Glycerol 3-phosphate is transformed to a 1-acyl-sn-glycerol 3-phosphate (lysophosphatidic acid). This can be achieved by an sn-glycerol-3-phosphate acyltransferase that interacts either with a long-chain acyl-CoA or with an acyl-[acp]. The 1-acyl-sn-glycerol 3-phosphate is transformed into a 1,2-diacyl-sn-glycerol 3-phosphate (phosphatidic acid) through a 1-acylglycerol-3-phosphate O-acyltransferase. This compound is then converted into a CPD-diacylglycerol through a CTP phosphatidate cytididyltransferase. CPD-diacylglycerol can be transformed either into an L-1-phosphatidylserine or an L-1-phosphatidylglycerol-phosphate through a phosphatidylserine synthase or a phosphatidylglycerophosphate synthase, respectively. The L-1-phosphatidylserine transforms into L-1-phosphatidylethanolamine through a phosphatidylserine decarboxylase. On the other hand, L-1-phosphatidylglycerol-phosphate gets transformed into an L-1-phosphatidyl-glycerol through a phosphatidylglycerophosphatase. These 2 products combine to produce a cardiolipin and an ethanolamine. The L-1 phosphatidyl-glycerol can also interact with cardiolipin synthase resulting in a glycerol and a cardiolipin.

Reactions:
1. Dihydroxyacetone phosphate + Hydrogen Ion + NADPH => NADP + Glycerol 3-phosphate; enzyme: glycerol-3-phosphate dehydrogenase (aerobic); EC 1.1.1.94
2. CDP-DG(16:1(9Z)/19:0cycw7) + Glycerol 3-phosphate => Cytidine monophosphate + PGP(16:1(9Z)/19:0cycw7) + Hydrogen Ion; EC 2.7.8.5
3. PGP(16:1(9Z)/19:0cycw7) + Water => PG(16:1(9Z)/19:0cycw7) + Phosphate; enzyme: phosphatidylglycerophosphatase
4. PG(16:1(9Z)/19:0cycw7) + PG(16:0/19:0cycw7) => CL(16:0/19:0cycw7/16:1(9Z)/19:0cycw7) + Glycerol; enzyme: cardiolipin synthase (clsA); EC 2.7.8.-
5. acyl-[acp] + Glycerol 3-phosphate => a holo-[acyl-carrier protein] + LPA(16:0/0:0); enzyme: Glycerol-3-phosphate acyltransferase (plsB); EC 2.3.1.15
6. LPA(16:0/0:0) + acyl-[acp] => a holo-[acyl-carrier protein] + PA(16:0/19:0cycw7); EC 2.3.1.51
7. Cytidine triphosphate + Hydrogen Ion + PA(16:0/19:0cycw7) => CDP-DG(16:0/19:0cycw7) + Pyrophosphate
8. L-Serine + CDP-DG(16:0/19:0cycw7) => Cytidine monophosphate + PS(16:0/19:0cycw7) + Hydrogen Ion
9. PS(16:0/19:0cycw7) + Hydrogen Ion => Carbon dioxide + PE(16:0/19:0cycw7); enzyme: Phosphatidylserine decarboxylase proenzyme (psd)
10. PG(16:1(9Z)/19:0cycw7) + PE(16:0/19:0cycw7) => CL(16:0/19:0cycw7/16:1(9Z)/19:0cycw7) + Ethanolamine
11. LPA(16:0/0:0) + 11,12-Methyleneoctadecanoyl-CoA => Coenzyme A + PA(16:0/19:0cycw7)
12. Palmityl-CoA + Glycerol 3-phosphate => Coenzyme A + LPA(16:0/0:0); enzyme: Glycerol-3-phosphate acyltransferase (plsB)

Linked pathways:
Glycolysis and Pyruvate Dehydrogenase (SMP0000807) via Dihydroxyacetone phosphate

Proteins:
Cardiolipin synthase A (clsA, B7V5T6); acyl-[acp]; Phosphatidylserine decarboxylase proenzyme (psd, A6VD70); Glycerol-3-phosphate acyltransferase (plsB, B7V2U0)

Metabolites:
11,12-Methyleneoctadecanoyl-CoA; CDP-DG(16:0/19:0cycw7); CDP-DG(16:1(9Z)/19:0cycw7); CL(16:0/19:0cycw7/16:1(9Z)/19:0cycw7); Carbon dioxide; Coenzyme A; Cytidine monophosphate; Cytidine triphosphate; Dihydroxyacetone phosphate; Ethanolamine; Glycerol; Glycerol 3-phosphate; Hydrogen Ion; L-Serine; LPA(16:0/0:0); NADP; NADPH; PA(16:0/19:0cycw7); PE(16:0/19:0cycw7); PG(16:0/19:0cycw7); PG(16:1(9Z)/19:0cycw7); PGP(16:1(9Z)/19:0cycw7); PS(16:0/19:0cycw7); Palmityl-CoA; Phosphate; Pyrophosphate; Water; a holo-[acyl-carrier protein]

References:
PMID 17038190, PMID 28767643, PMID 8654980, PMID 10984043, PMID 19047519

Pathway: Phospholipid Biosynthesis CL(16:0/19:0cycw7/16:1(9Z)/19:0cycw7) (SMP0121725, PW123033)